Vitamin B6 metabolism in Gemella haemolysans ATCC 10379
Subsystem of AGORA2 Gemella haemolysans ATCC 10379, a genome-scale metabolic model of Gemella haemolysans ATCC 10379, version 2.01. It holds 5 reactions and 3 genes.
Reactions are grouped by the subsystem they have in other AGORA2 strains.

1. 4-Hydroxy-L-threonine synthase (4HTHRS), EC 4.2.3.1
   H2O + O-Phospho-4-hydroxy-L-threonine -> 4-Hydroxy-L-threonine + phosphate  (cytoplasm)
   Genes: g.2189.peg.617

2. Erythrose 4-phosphate dehydrogenase (E4PD), EC 1.2.1.72
   D-Erythrose 4-phosphate + H2O + NAD+ <-> 4-Phospho-D-erythronate + 2 H+ + NADH  (cytoplasm)
   Genes: 546270.5.peg.30

3. Pyridoxamine Kinase (PYDAMK), EC 2.7.1.35
   ATP + Pyridoxamine -> ADP + H+ + Pyridoxamine 5-phosphate  (cytoplasm)
   Genes: g.2189.peg.670

4. Pyridoxal Kinase (PYDXK), EC 2.7.1.35
   ATP + Pyridoxal -> ADP + H+ + Pyridoxal 5-phosphate  (cytoplasm)
   Genes: g.2189.peg.670

5. Pyridoxine Kinase (PYDXNK), EC 2.7.1.35
   ATP + Pyridoxine -> ADP + H+ + Pyridoxine 5-phosphate  (cytoplasm)
   Genes: g.2189.peg.670

Genes: g.2189.peg.617, 546270.5.peg.30, g.2189.peg.670